Pathway: Degradation of aromatic compounds - Macrosteles quadrilineatus (aster leafhopper)
KEGG pathway mqu01220
Organism: Macrosteles quadrilineatus (aster leafhopper) (Eukaryotes > Animals > Insects > other Insecta)
Projected from a reference pathway through KEGG orthologs, so not all of it need apply to this organism.
Class: Pathway map

[Reactions]
epsilon-Caprolactone => 6-Hydroxyhexanoic acid. epsilon-Caprolactone + H2O <=> 6-Hydroxyhexanoic acid (R03751, EC 3.1.1.17). Catalysed by gluconolactonase: 128983262, 128992221, 128992653, 128996104, 128998268, 128999486, 128999542, 129001463, 129001634, 129002355, 129005187.
6-Hydroxyhexanoic acid => Adipate semialdehyde. 6-Hydroxyhexanoic acid + NADP+ <=> Adipate semialdehyde + NADPH + H+ (R05231, EC 1.1.1.2). Catalysed by alcohol dehydrogenase (NADP+): 128982188, 128982808, 128984276, 129005625.
1-Hydroxymethylnaphthalene => 1-Naphthaldehyde. 1-Hydroxymethylnaphthalene + NAD+ <=> 1-Naphthaldehyde + NADH + H+ (R06917, EC 1.1.1.1). Catalysed by S-(hydroxymethyl)glutathione dehydrogenase / alcohol dehydrogenase: Fdh (128983478).
(2-Naphthyl)methanol => 2-Naphthaldehyde. (2-Naphthyl)methanol + NAD+ <=> 2-Naphthaldehyde + NADH + H+ (R06927, EC 1.1.1.1). Catalysed by S-(hydroxymethyl)glutathione dehydrogenase / alcohol dehydrogenase: Fdh.
